Nucleotides in an organism or community that the file does not name
Subsystem of C1M14 (sirno/niche_expansion_data), a genome-scale metabolic model of an organism or community that the file does not name. It holds 3 reactions and 3 genes.
The model file names no subsystems; reactions are grouped by the subsystem or pathway that their identifiers have in BiGG, VMH, KEGG or MetaCyc, so a group may be only a fragment of its pathway.

- CMP + CTP ⇌ 2 CDP in the cytosol. Adenylate kinase, encoded by SEED_fig_6666666_289154_peg_825.
- CTP + DCMP ⇌ CDP + DCDP in the cytosol. Adenylate kinase, encoded by SEED_fig_6666666_289154_peg_825.
- ATP + H+ + Sulfate → Adenosine 5'-phosphosulfate + Diphosphate in the cytosol. Sulfate adenylyltransferase (EC 2.7.7.4), encoded by SEED_fig_6666666_289154_peg_3539 and SEED_fig_6666666_289154_peg_3542.

Genes: SEED_fig_6666666_289154_peg_825, SEED_fig_6666666_289154_peg_3539, SEED_fig_6666666_289154_peg_3542